One subsystem of 1507806.50 (emmamglass/Bacterial_Pathogens_GENRE_Database), a genome-scale metabolic model of Campylobacter fetus subsp. testudinum: 4 reactions and 6 genes.
The model file names no subsystems; reactions are grouped by the subsystem or pathway that their identifiers have in BiGG, VMH, KEGG or MetaCyc, so a group may be only a fragment of its pathway.
Gene identifiers with a prefix, such as rxy:Rxyl_0854, appear to be sequence matches in KEGG and can belong to other species.

- Phosphatidylglycerol + Diglucosyl-diacylglycerol ⇌ Glycerophosphoglycoglycerolipid + 1,2-Diacyl-sn-glycerol in the cytosol. Phosphatidylglycerol:Membrane-Derived-Oligosaccharide-D-Glucose Glycerophosphotransferase (EC 2.7.8.20), encoded by rxy:Rxyl_0854.
- 1,2-Diacyl-sn-glycerol + ATP ⇌ 1,2-diacyl-sn-glycerol 3-phosphate + ADP + H+ in the cytosol. ATP:1,2-diacylglycerol 3-phosphotransferase (EC 2.7.1.107), encoded by apr:Apre_0330 or camp:CFT03427_1670.
- CoA + 2 H+ + 1,2-diacyl-sn-glycerol 3-phosphate ⇌ 1-Acyl-sn-glycerol 3-phosphate + Acyl-CoA in the cytosol. Acyl-Coa:1-Acyl-Sn-Glycerol-3-Phosphate 2-O-Acyltransferase (EC 2.3.1.51), encoded by camp:CFT03427_0942.
- H+ + Glycerol-3-phosphate + Acyl-CoA ⇌ CoA + 1-Acyl-sn-glycerol 3-phosphate in the cytosol. acyl-CoA:sn-glycerol-3-phosphate 1-O-acyltransferase (EC 2.3.1.15), encoded by camp:CFT03427_0247 or camp:CFT03427_0243.

Genes: apr:Apre_0330, camp:CFT03427_1670, rxy:Rxyl_0854, camp:CFT03427_0942, camp:CFT03427_0247, camp:CFT03427_0243

Subsystem: Glycerolipid metabolism